A KEGG organism pathway
Organism: Rickettsia rickettsii R (Prokaryotes > Bacteria > Alphaproteobacteria > Rickettsia)
Projected from a reference pathway through KEGG orthologs, so not all of it need apply to this organism.

## Reaction sequence 1
(1) Acetyl-CoA + Oxaloacetate <=> Citrate. Citrate + CoA <=> Acetyl-CoA + H2O + Oxaloacetate (R00351, EC 2.3.3.1). Catalysed by citrate synthase: gltA (RRR_06710).
(2) Citrate => Isocitrate. Citrate <=> cis-Aconitate + H2O (R01325, EC 4.2.1.3). Catalysed by aconitate hydratase: RRR_06295. Then: Isocitrate <=> cis-Aconitate + H2O (R01900, EC 4.2.1.3). Catalysed by aconitate hydratase: RRR_06295. Alternatively: Citrate <=> Isocitrate (R01324, EC 4.2.1.3). Catalysed by aconitate hydratase: RRR_06295.
(3) Isocitrate => 2-Oxoglutarate. Isocitrate + NADP+ <=> Oxalosuccinate + NADPH + H+ (R01899, EC 1.1.1.42). Catalysed by isocitrate dehydrogenase: RRR_01940. Then: Oxalosuccinate <=> 2-Oxoglutarate + CO2 (R00268, EC 1.1.1.42). Catalysed by isocitrate dehydrogenase: RRR_01940. Alternatively: Isocitrate + NADP+ <=> 2-Oxoglutarate + CO2 + NADPH + H+ (R00267, EC 1.1.1.42). Catalysed by isocitrate dehydrogenase: RRR_01940.
(4) 2-Oxoglutarate + Enzyme N6-(lipoyl)lysine => [Dihydrolipoyllysine-residue succinyltransferase] S-succinyldihydrolipoyllysine. 2-Oxoglutarate + Thiamin diphosphate <=> 3-Carboxy-1-hydroxypropyl-ThPP + CO2 (R00621, EC 1.2.4.2). Catalysed by 2-oxoglutarate dehydrogenase E1 component: RRR_01270. Then: 3-Carboxy-1-hydroxypropyl-ThPP + Enzyme N6-(lipoyl)lysine <=> [Dihydrolipoyllysine-residue succinyltransferase] S-succinyldihydrolipoyllysine + Thiamin diphosphate (R03316, EC 1.2.4.2). Catalysed by 2-oxoglutarate dehydrogenase E1 component: RRR_01270. Alternatively: 2-Oxoglutarate + Enzyme N6-(lipoyl)lysine <=> [Dihydrolipoyllysine-residue succinyltransferase] S-succinyldihydrolipoyllysine + CO2 (R01700, EC 1.2.4.2). Catalysed by 2-oxoglutarate dehydrogenase E1 component: RRR_01270.
(5) [Dihydrolipoyllysine-residue succinyltransferase] S-succinyldihydrolipoyllysine => Succinyl-CoA + Enzyme N6-(dihydrolipoyl)lysine. Succinyl-CoA + Enzyme N6-(dihydrolipoyl)lysine <=> CoA + [Dihydrolipoyllysine-residue succinyltransferase] S-succinyldihydrolipoyllysine (R02570, EC 2.3.1.61). Catalysed by 2-oxoglutarate dehydrogenase E2 component (dihydrolipoamide succinyltransferase): RRR_01260.
(6) Enzyme N6-(dihydrolipoyl)lysine => Enzyme N6-(lipoyl)lysine. Enzyme N6-(dihydrolipoyl)lysine + NAD+ <=> Enzyme N6-(lipoyl)lysine + NADH + H+ (R07618, EC 1.8.1.4). Catalysed by dihydrolipoyl dehydrogenase: RRR_04080, RRR_06325.
(7) Succinyl-CoA <=> Succinate. ATP + Succinate + CoA <=> ADP + Orthophosphate + Succinyl-CoA (R00405, EC 6.2.1.5). Catalysed by succinyl-CoA synthetase alpha subunit: RRR_03210; succinyl-CoA synthetase beta subunit: sucC (RRR_03215).
(8) Succinate <=> Fumarate. Quinone + Succinate <=> Hydroquinone + Fumarate (R02164, EC 1.3.5.1). Catalysed by succinate dehydrogenase flavoprotein subunit: RRR_00945; succinate dehydrogenase iron-sulfur subunit: sdhB (RRR_00445); succinate dehydrogenase cytochrome b subunit: RRR_00935; succinate dehydrogenase membrane anchor subunit: RRR_00940.
(9) Fumarate <=> (S)-Malate. (S)-Malate <=> Fumarate + H2O (R01082, EC 4.2.1.2). Catalysed by fumarate hydratase, class II: fumC (RRR_05245).
(10) (S)-Malate <=> Oxaloacetate. (S)-Malate + NAD+ <=> Oxaloacetate + NADH + H+ (R00342, EC 1.1.1.37). Catalysed by malate dehydrogenase: RRR_02800.

## Reaction sequence 2
(1) (S)-Malate <=> Pyruvate + CO2. (S)-Malate + NADP+ <=> Pyruvate + CO2 + NADPH + H+ (R00216, EC 1.1.1.40). Catalysed by malate dehydrogenase (oxaloacetate-decarboxylating)(NADP+): RRR_02720.
(2) Pyruvate => Phosphoenolpyruvate. ATP + Pyruvate + Orthophosphate <=> AMP + Phosphoenolpyruvate + Diphosphate (R00206, EC 2.7.9.1). Catalysed by pyruvate, orthophosphate dikinase: RRR_03600.

## Further reactions
- Propanoyl-CoA => (S)-Methylmalonyl-CoA. ATP + Propanoyl-CoA + HCO3- <=> ADP + Orthophosphate + (S)-Methylmalonyl-CoA (R01859, EC 6.4.1.3). Catalysed by propionyl-CoA carboxylase alpha subunit: RRR_04925; propionyl-CoA carboxylase beta subunit: RRR_04930.
- Acetoacetyl-CoA <=> (R)-3-Hydroxybutanoyl-CoA. (R)-3-Hydroxybutanoyl-CoA + NADP+ <=> Acetoacetyl-CoA + NADPH + H+ (R01977, EC 1.1.1.36). Catalysed by acetoacetyl-CoA reductase: RRR_00345.
- D-Ribose 5-phosphate <=> D-Ribulose 5-phosphate (R01056, EC 5.3.1.6). Catalysed by ribose 5-phosphate isomerase B: RRR_02185.
- Glycine => L-Serine. 5,10-Methylenetetrahydrofolate + Glycine + H2O <=> Tetrahydrofolate + L-Serine (R00945, EC 2.1.2.1). Catalysed by glycine hydroxymethyltransferase: RRR_05895.
- Glycine => Ammonia. Glycine + Tetrahydrofolate + NAD+ <=> 5,10-Methylenetetrahydrofolate + Ammonia + CO2 + NADH + H+ (R01221, EC 1.4.1.27). Catalysed by dihydrolipoyl dehydrogenase: RRR_04080, RRR_06325.
- 10-Formyltetrahydrofolate => 5,10-Methenyltetrahydrofolate. 5,10-Methenyltetrahydrofolate + H2O <=> 10-Formyltetrahydrofolate + H+ (R01655, EC 3.5.4.9). Catalysed by methylenetetrahydrofolate dehydrogenase (NADP+) / methenyltetrahydrofolate cyclohydrolase: RRR_03415.
- 5,10-Methenyltetrahydrofolate => 5,10-Methylenetetrahydrofolate. 5,10-Methylenetetrahydrofolate + NADP+ <=> 5,10-Methenyltetrahydrofolate + NADPH (R01220, EC 1.5.1.5). Catalysed by methylenetetrahydrofolate dehydrogenase (NADP+) / methenyltetrahydrofolate cyclohydrolase: RRR_03415.
- Dihydrolipoylprotein => Lipoylprotein. Dihydrolipoylprotein + NAD+ <=> Lipoylprotein + NADH + H+ (R03815, EC 1.8.1.4). Catalysed by dihydrolipoyl dehydrogenase: RRR_04080, RRR_06325.
- (Z)-But-2-ene-1,2,3-tricarboxylate <=> (2S,3R)-3-Hydroxybutane-1,2,3-tricarboxylate. (2S,3R)-3-Hydroxybutane-1,2,3-tricarboxylate <=> (Z)-But-2-ene-1,2,3-tricarboxylate + H2O (R04425, EC 4.2.1.99). Catalysed by aconitate hydratase A / 2-methylisocitrate dehydratase: RRR_06295.
- Pyruvate => Acetyl-CoA. Pyruvate + CoA + NAD+ <=> Acetyl-CoA + CO2 + NADH + H+ (R00209, EC 1.2.1.104). Catalysed by pyruvate dehydrogenase E1 component subunit alpha: RRR_01905; pyruvate dehydrogenase E1 component subunit beta: RRR_01910; dihydrolipoyl dehydrogenase: RRR_04080, RRR_06325; pyruvate dehydrogenase E2 component (dihydrolipoyllysine-residue acetyltransferase): RRR_03690.
- 2-Oxoglutarate => Succinyl-CoA. 2-Oxoglutarate + CoA + NAD+ <=> Succinyl-CoA + CO2 + NADH + H+ (R08549, EC 1.2.1.105). Catalysed by 2-oxoglutarate dehydrogenase E1 component: RRR_01270; dihydrolipoyl dehydrogenase: RRR_04080, RRR_06325; 2-oxoglutarate dehydrogenase E2 component (dihydrolipoamide succinyltransferase): RRR_01260.

This pathway is Carbon metabolism - Rickettsia rickettsii R.
KEGG pathway rrr01200
Class: Pathway map

Carbon metabolism is the most basic aspect of life. This map presents an overall view of central carbon metabolism, where the number of carbons is shown for each compound denoted by a circle, excluding a cofactor (CoA, CoM, THF, or THMPT) that is replaced by an asterisk. The map contains carbon utilization pathways of glycolysis (map00010), pentose phosphate pathway (map00030), and citrate cycle (map00020), and six known carbon fixation pathways (map00710 and map00720) as well as some pathways of methane metabolism (map00680). The six carbon fixation pathways are: (1) reductive pentose phosphate cycle (Calvin cycle) in plants and cyanobacteria that perform oxygenic photosynthesis, (2) reductive citrate cycle in photosynthetic green sulfur bacteria and some chemolithoautotrophs, (3) 3-hydroxypropionate bi-cycle in photosynthetic green nonsulfur bacteria, two variants of 4-hydroxybutyrate pathways in Crenarchaeota called (4) hydroxypropionate-hydroxybutyrate cycle and (5) dicarboxylate-hydroxybutyrate cycle, and (6) reductive acetyl-CoA pathway in methanogenic bacteria.

## Modules complete in this genome
- Citrate cycle, first carbon oxidation, oxaloacetate => 2-oxoglutarate (M00010)
- Citrate cycle, second carbon oxidation, 2-oxoglutarate => oxaloacetate (M00011)
- Citrate cycle (TCA cycle, Krebs cycle) (M00009)
- Pyruvate oxidation, pyruvate => acetyl-CoA (M00307)
- CAM (Crassulacean acid metabolism), light (M00169)
